One subsystem of Arnold2014_WT_cold_Loopless_tpt1 (HAHerrmann/FluxSamplingCol0Fum2), a genome-scale metabolic model of Arabidopsis thaliana: 7 reactions and 10 genes.

1. DAHP synthase, EC 2.5.1.54
   Erythrose 4-phosphate + H2O, water + Phosphoenolpyruvate → 3-Deoxy-D-arabino-heptulosonate-7-phosphate + Orthophosphate  (chloroplast)
   Genes: AT1G22410 or DHS1 or DHS2 Closed in the default model.

2. DHQ synthase, EC 4.2.3.4
   3-Deoxy-D-arabino-heptulosonate-7-phosphate → Orthophosphate + 3-Dehydroquinate  (chloroplast)
   Genes: AT5G66120 Closed in the default model.

3. DHQ dehydratase, EC 4.2.1.10
   3-Dehydroquinate → 3-Dehydroshikimate + H2O, water  (chloroplast)
   Genes: MEE32 Closed in the default model.

4. SA dehydrogenase, EC 1.1.1.25
   Nicotinamide adenine dinucleotide phosphate - reduced + H+, proton + 3-Dehydroshikimate → Nicotinamide adenine dinucleotide phosphate + Shikimate  (chloroplast)
   Genes: MEE32 Closed in the default model.

5. SA kinase, EC 2.7.1.71
   Shikimate + Adenosine triphosphate → Shikimate 3-phosphate + H+, proton + Adenosine diphosphate  (chloroplast)
   Genes: SK1 or SK2 Closed in the default model.

6. EPSP synthase, EC 2.5.1.19
   Shikimate 3-phosphate + Phosphoenolpyruvate → Orthophosphate + 5-Enolpyruvyl-shikimate-3-phosphate  (chloroplast)
   Genes: AT2G45300 or AT1G48860 Closed in the default model.

7. CHR synthase, EC 4.2.3.5
   5-Enolpyruvyl-shikimate-3-phosphate → Orthophosphate + Chorismate  (chloroplast)
   Genes: EMB1144 Closed in the default model.

Genes: AT1G22410, DHS1, DHS2, AT5G66120, MEE32, SK1, SK2, AT2G45300, AT1G48860, EMB1144

Subsystem: Shikimate pathway